A KEGG organism pathway
Organism: Escherichia coli O104:H4 2009EL-2071 (EAEC) (Prokaryotes > Bacteria > Enterobacteria > Escherichia) (part 2 of 2)
Projected from a reference pathway through KEGG orthologs, so not all of it need apply to this organism.

Reaction sequence 10:
Step 2: 4-Phospho-D-erythronate <=> 2-Oxo-3-hydroxy-4-phosphobutanoate. 4-Phospho-D-erythronate + NAD+ <=> 2-Oxo-3-hydroxy-4-phosphobutanoate + NADH + H+ (R04210, EC 1.1.1.290). Catalysed by erythronate-4-phosphate dehydrogenase: O3O_17740.
Step 3: 2-Oxo-3-hydroxy-4-phosphobutanoate <=> O-Phospho-4-hydroxy-L-threonine. O-Phospho-4-hydroxy-L-threonine + 2-Oxoglutarate <=> 2-Oxo-3-hydroxy-4-phosphobutanoate + L-Glutamate (R05085, EC 2.6.1.52). Catalysed by phosphoserine aminotransferase: O3O_08475.
Step 4: O-Phospho-4-hydroxy-L-threonine => 2-Amino-3-oxo-4-phosphonooxybutyrate. O-Phospho-4-hydroxy-L-threonine + NAD+ <=> 2-Amino-3-oxo-4-phosphonooxybutyrate + NADH + H+ (R05681, EC 1.1.1.262). Catalysed by 4-hydroxythreonine-4-phosphate dehydrogenase: pdxA (O3O_04100).
Step 5: 2-Amino-3-oxo-4-phosphonooxybutyrate => 3-Amino-2-oxopropyl phosphate. 2-Amino-3-oxo-4-phosphonooxybutyrate <=> 3-Amino-2-oxopropyl phosphate + CO2 (R07406, EC 1.1.1.262). Catalysed by 4-hydroxythreonine-4-phosphate dehydrogenase: pdxA.
Step 6: 3-Amino-2-oxopropyl phosphate => Pyridoxine phosphate. 3-Amino-2-oxopropyl phosphate + 1-Deoxy-D-xylulose 5-phosphate <=> Pyridoxine phosphate + Orthophosphate + 2 H2O (R05838, EC 2.6.99.2). Catalysed by pyridoxine 5-phosphate synthase: O3O_19060.
Step 7: Pyridoxine phosphate => Pyridoxal phosphate. Pyridoxine phosphate + Oxygen <=> Hydrogen peroxide + Pyridoxal phosphate (R00278, EC 1.4.3.5). Catalysed by pyridoxamine 5'-phosphate oxidase: O3O_13595.

Reaction sequence 11:
Step 1: L-Glutamine => Carbamoyl phosphate. 2 ATP + L-Glutamine + HCO3- + H2O <=> 2 ADP + Orthophosphate + L-Glutamate + Carbamoyl phosphate (R00575, EC 6.3.5.5). Catalysed by carbamoyl-phosphate synthase large subunit: carB (O3O_04005); carbamoyl-phosphate synthase small subunit: O3O_04000.
Step 2: Carbamoyl phosphate => N-Carbamoyl-L-aspartate. Carbamoyl phosphate + L-Aspartate <=> Orthophosphate + N-Carbamoyl-L-aspartate (R01397, EC 2.1.3.2). Catalysed by aspartate carbamoyltransferase catalytic subunit: pyrB (O3O_02975); aspartate carbamoyltransferase regulatory subunit: O3O_02970.
Step 3: N-Carbamoyl-L-aspartate => (S)-Dihydroorotate. (S)-Dihydroorotate + H2O <=> N-Carbamoyl-L-aspartate (R01993, EC 3.5.2.3). Catalysed by dihydroorotase: O3O_10050.
Step 4: (S)-Dihydroorotate => Orotate. (S)-Dihydroorotate + Quinone <=> Orotate + Hydroquinone (R01868, EC 1.3.5.2). Catalysed by dihydroorotate dehydrogenase: O3O_08680.
Step 5: Orotate + 5-Phospho-alpha-D-ribose 1-diphosphate => Orotidine 5'-phosphate. Orotidine 5'-phosphate + Diphosphate <=> Orotate + 5-Phospho-alpha-D-ribose 1-diphosphate (R01870, EC 2.4.2.10). Catalysed by orotate phosphoribosyltransferase: pyrE (O3O_25040).
Step 6: Orotidine 5'-phosphate => UMP. Orotidine 5'-phosphate <=> UMP + CO2 (R00965, EC 4.1.1.23). Catalysed by orotidine-5'-phosphate decarboxylase: O3O_11695.

Reaction sequence 12:
Step 1: UMP <=> UDP. ATP + UMP <=> ADP + UDP (R00158, EC 2.7.4.22). Catalysed by uridylate kinase: pyrH (O3O_04665).
Step 2: UDP <=> UTP. ATP + UDP <=> ADP + UTP (R00156, EC 2.7.4.6). Catalysed by nucleoside-diphosphate kinase: ndk (O3O_18825).
Step 3: UTP => CTP. ATP + UTP + Ammonia <=> ADP + Orthophosphate + CTP (R00571, EC 6.3.4.2). Catalysed by CTP synthase: pyrG (O3O_20040). Alternatively: ATP + UTP + L-Glutamine + H2O <=> ADP + Orthophosphate + CTP + L-Glutamate (R00573, EC 6.3.4.2). Catalysed by CTP synthase: pyrG.
Step 4: CTP <=> CDP. ATP + CDP <=> ADP + CTP (R00570, EC 2.7.4.6). Catalysed by nucleoside-diphosphate kinase: ndk.

Reaction sequence 13:
Step 1: L-Aspartate => Iminoaspartate. L-Aspartate + Oxygen <=> Iminoaspartate + Hydrogen peroxide (R00481, EC 1.4.3.16). Catalysed by L-aspartate oxidase: O3O_19110.
Step 2: Iminoaspartate => Quinolinate. Quinolinate + 2 H2O + Orthophosphate <=> Iminoaspartate + Glycerone phosphate (R04292, EC 2.5.1.72). Catalysed by quinolinate synthase: O3O_07370.
Step 3: Quinolinate => Nicotinate D-ribonucleotide. Nicotinate D-ribonucleotide + Diphosphate + CO2 <=> Quinolinate + 5-Phospho-alpha-D-ribose 1-diphosphate (R03348, EC 2.4.2.19). Catalysed by nicotinate-nucleotide pyrophosphorylase (carboxylating): O3O_04365.
Step 4: Nicotinate D-ribonucleotide => Deamino-NAD+. ATP + Nicotinate D-ribonucleotide <=> Diphosphate + Deamino-NAD+ (R03005, EC 2.7.7.18). Catalysed by nicotinate-nucleotide adenylyltransferase: nadD (O3O_06900).
Step 5: Deamino-NAD+ => NAD+. ATP + Deamino-NAD+ + Ammonia <=> AMP + Diphosphate + NAD+ (R00189, EC 6.3.1.5). Catalysed by NAD+ synthase: nadE (O3O_14355).

Reaction sequence 14:
Step 1: L-Valine <=> 3-Methyl-2-oxobutanoic acid. L-Valine + 2-Oxoglutarate <=> 3-Methyl-2-oxobutanoic acid + L-Glutamate (R01214, EC 2.6.1.42). Catalysed by branched-chain amino acid aminotransferase: O3O_00325.
Step 2: 3-Methyl-2-oxobutanoic acid => 2-Dehydropantoate. 5,10-Methylenetetrahydrofolate + 3-Methyl-2-oxobutanoic acid + H2O <=> Tetrahydrofolate + 2-Dehydropantoate (R01226, EC 2.1.2.11). Catalysed by 3-methyl-2-oxobutanoate hydroxymethyltransferase: panB (O3O_04490).
Step 3: 2-Dehydropantoate => (R)-Pantoate. (R)-Pantoate + NADP+ <=> 2-Dehydropantoate + NADPH + H+ (R02472, EC 1.1.1.169). Catalysed by 2-dehydropantoate 2-reductase: O3O_05915.
Step 4: New starting compound: L-Aspartate => beta-Alanine. L-Aspartate <=> beta-Alanine + CO2 (R00489, EC 4.1.1.11). Catalysed by aspartate 1-decarboxylase: O3O_04475.
Step 5: (R)-Pantoate + beta-Alanine => Pantothenate. ATP + (R)-Pantoate + beta-Alanine <=> AMP + Diphosphate + Pantothenate (R02473, EC 6.3.2.1). Catalysed by pantoate--beta-alanine ligase: panC (O3O_04485).

Reaction sequence 15:
Step 1: Pantothenate => D-4'-Phosphopantothenate. ATP + Pantothenate <=> ADP + D-4'-Phosphopantothenate (R03018, EC 2.7.1.33). Catalysed by type I pantothenate kinase: O3O_01375.
Step 2: D-4'-Phosphopantothenate => (R)-4'-Phosphopantothenoyl-L-cysteine. CTP + D-4'-Phosphopantothenate + L-Cysteine <=> CMP + Diphosphate + (R)-4'-Phosphopantothenoyl-L-cysteine (R04231, EC 6.3.2.5). Catalysed by phosphopantothenoylcysteine decarboxylase / phosphopantothenate---cysteine ligase: O3O_25025.
Step 3: (R)-4'-Phosphopantothenoyl-L-cysteine => Pantetheine 4'-phosphate. (R)-4'-Phosphopantothenoyl-L-cysteine <=> Pantetheine 4'-phosphate + CO2 (R03269, EC 4.1.1.36). Catalysed by phosphopantothenoylcysteine decarboxylase / phosphopantothenate---cysteine ligase: O3O_25025.
Step 4: Pantetheine 4'-phosphate => Dephospho-CoA. ATP + Pantetheine 4'-phosphate <=> Diphosphate + Dephospho-CoA (R03035, EC 2.7.7.3). Catalysed by pantetheine-phosphate adenylyltransferase: coaD (O3O_25000).
Step 5: Dephospho-CoA => CoA. ATP + Dephospho-CoA <=> ADP + CoA (R00130, EC 2.7.1.24). Catalysed by dephospho-CoA kinase: coaE (O3O_04340).

Reaction sequence 16:
Step 1: Pimeloyl-[acyl-carrier protein] => 8-Amino-7-oxononanoate. Pimeloyl-[acyl-carrier protein] + L-Alanine <=> 8-Amino-7-oxononanoate + Acyl-carrier protein + CO2 (R10124, EC 2.3.1.47). Catalysed by 8-amino-7-oxononanoate synthase: O3O_07805, O3O_21620.
Step 2: New starting compound: Pimeloyl-CoA => 8-Amino-7-oxononanoate. Pimeloyl-CoA + L-Alanine <=> 8-Amino-7-oxononanoate + CoA + CO2 (R03210, EC 2.3.1.47). Catalysed by 8-amino-7-oxononanoate synthase: O3O_07805, O3O_21620.
Step 3: 8-Amino-7-oxononanoate => 7,8-Diaminononanoate. S-Adenosyl-L-methionine + 8-Amino-7-oxononanoate <=> S-Adenosyl-4-methylthio-2-oxobutanoate + 7,8-Diaminononanoate (R03231, EC 2.6.1.62). Catalysed by adenosylmethionine---8-amino-7-oxononanoate aminotransferase: O3O_07795.
Step 4: 7,8-Diaminononanoate => Dethiobiotin. ATP + 7,8-Diaminononanoate + CO2 <=> ADP + Orthophosphate + Dethiobiotin (R03182, EC 6.3.3.3). Catalysed by dethiobiotin synthetase: bioD (O3O_07815), O3O_13360.
Step 5: Dethiobiotin => Biotin. Dethiobiotin + Sulfur donor + 2 S-Adenosyl-L-methionine + 2 e- + 2 H+ <=> Biotin + 2 L-Methionine + 2 5'-Deoxyadenosine (R01078, EC 2.8.1.6). Catalysed by biotin synthase: O3O_07800.

Reaction sequence 17:
Step 1: GTP => (8S)-3',8-Cyclo-7,8-dihydroguanosine 5'-triphosphate. GTP + S-Adenosyl-L-methionine + Reduced acceptor <=> (8S)-3',8-Cyclo-7,8-dihydroguanosine 5'-triphosphate + 5'-Deoxyadenosine + L-Methionine + Acceptor (R09394, EC 4.1.99.22). Catalysed by GTP 3',8-cyclase: moaA (O3O_07835).
Step 2: (8S)-3',8-Cyclo-7,8-dihydroguanosine 5'-triphosphate => Precursor Z. (8S)-3',8-Cyclo-7,8-dihydroguanosine 5'-triphosphate + H2O <=> Precursor Z + Diphosphate (R11372, EC 4.6.1.17). Catalysed by cyclic pyranopterin monophosphate synthase: moaC (O3O_07845).
Step 3: Precursor Z => Molybdopterin. Precursor Z + 2 Thiocarboxy-[sulfur-carrier protein] <=> Molybdopterin + 2 Sulfur-carrier protein (R09395, EC 2.8.1.12). Catalysed by molybdopterin synthase catalytic subunit: moaE (O3O_07855).
Step 4: Molybdopterin => Adenylated molybdopterin. ATP + Molybdopterin <=> Diphosphate + Adenylated molybdopterin (R09726, EC 2.7.7.75). Catalysed by molybdopterin adenylyltransferase: O3O_07840; molybdopterin adenylyltransferase: mogA (O3O_03885).
Step 5: Adenylated molybdopterin => Molybdoenzyme molybdenum cofactor. Adenylated molybdopterin + Molybdate <=> Molybdoenzyme molybdenum cofactor + AMP + H2O (R09735, EC 2.10.1.1). Catalysed by molybdopterin molybdotransferase: O3O_08080.

Reaction sequence 18:
Step 1: IMP => N6-(1,2-Dicarboxyethyl)-AMP. GTP + IMP + L-Aspartate <=> GDP + Orthophosphate + N6-(1,2-Dicarboxyethyl)-AMP (R01135, EC 6.3.4.4). Catalysed by adenylosuccinate synthase: O3O_02625.
Step 2: N6-(1,2-Dicarboxyethyl)-AMP => AMP. N6-(1,2-Dicarboxyethyl)-AMP <=> Fumarate + AMP (R01083, EC 4.3.2.2). Catalysed by adenylosuccinate lyase: O3O_10715.
Step 3: AMP => ADP. ATP + AMP <=> 2 ADP (R00127, EC 2.7.4.3). Catalysed by adenylate kinase: adk (O3O_06175).
Step 4: ADP => ATP. ATP + NDP <=> ADP + Nucleoside triphosphate (R00331, EC 2.7.4.6). Catalysed by nucleoside-diphosphate kinase: ndk.

Reaction sequence 19:
Step 1: Octanoyl-[acp] => [Lipoyl-carrier protein E2]-N6-octanoyl-L-lysine. Octanoyl-[acp] + Lipoyl-carrier protein E2 <=> [Lipoyl-carrier protein E2]-N6-octanoyl-L-lysine + Acyl-carrier protein (R12427, EC 2.3.1.181). Catalysed by lipoyl(octanoyl) transferase: O3O_06855.
Step 2: [Lipoyl-carrier protein E2]-N6-octanoyl-L-lysine => Enzyme N6-(dihydrolipoyl)lysine. [Lipoyl-carrier protein E2]-N6-octanoyl-L-lysine + [Fe-S] cluster scaffold protein carrying a [4Fe-4S]2+ cluster + 2 S-Adenosyl-L-methionine + 2 Reduced [2Fe-2S] ferredoxin + 8 H+ <=> Enzyme N6-(dihydrolipoyl)lysine + [Fe-S] cluster scaffold protein + 2 Hydrogen sulfide + 4 Fe2+ + 2 L-Methionine + 2 5'-Deoxyadenosine + 2 Oxidized [2Fe-2S] ferredoxin (R12423, EC 2.8.1.8). Catalysed by lipoyl synthase: O3O_06840.
Step 3: From the substrate of step 1: Octanoyl-[acp] => [Glycine cleavage system H]-N6-octanoyl-L-lysine. Octanoyl-[acp] + Glycine cleavage system H <=> [Glycine cleavage system H]-N6-octanoyl-L-lysine + Acyl-carrier protein (R12428, EC 2.3.1.181). Catalysed by lipoyl(octanoyl) transferase: O3O_06855.
Step 4: [Glycine cleavage system H]-N6-octanoyl-L-lysine => Dihydrolipoylprotein. [Glycine cleavage system H]-N6-octanoyl-L-lysine + [Fe-S] cluster scaffold protein carrying a [4Fe-4S]2+ cluster + 2 S-Adenosyl-L-methionine + 2 Reduced [2Fe-2S] ferredoxin + 8 H+ <=> Dihydrolipoylprotein + [Fe-S] cluster scaffold protein + 2 Hydrogen sulfide + 4 Fe2+ + 2 L-Methionine + 2 5'-Deoxyadenosine + 2 Oxidized [2Fe-2S] ferredoxin (R12424, EC 2.8.1.8). Catalysed by lipoyl synthase: O3O_06840.

Reaction sequence 20:
Step 1: L-Glutamate => gamma-L-Glutamyl-L-cysteine. ATP + L-Glutamate + L-Cysteine <=> ADP + Orthophosphate + gamma-L-Glutamyl-L-cysteine (R00894, EC 6.3.2.2). Catalysed by glutamate---cysteine ligase: O3O_19530.
Step 2: gamma-L-Glutamyl-L-cysteine => Glutathione. ATP + gamma-L-Glutamyl-L-cysteine + Glycine <=> ADP + Orthophosphate + Glutathione (R00497, EC 6.3.2.3). Catalysed by glutathione synthase: O3O_20935.

Reaction sequence 21 (genes listed for only part of it):
Step 1: Cob(II)yrinate a,c diamide => Adenosyl cobyrinate a,c diamide. 2 ATP + 2 Cob(II)yrinate a,c diamide + [Reduced NADPH---hemoprotein reductase] <=> 2 Triphosphate + 2 Adenosyl cobyrinate a,c diamide + [Oxidized NADPH---hemoprotein reductase] (R12184, EC 2.5.1.17). Catalysed by cob(I)alamin adenosyltransferase: O3O_11625.
Step 2: Adenosyl cobyrinate a,c diamide => Adenosyl cobyrinate hexaamide. Reaction R05225. No gene is listed for this step.
Step 3: Adenosyl cobyrinate hexaamide => Adenosyl cobinamide. Reaction R07302. No gene is listed for this step.
Step 4: Adenosyl cobinamide => Adenosyl cobinamide phosphate. Adenosyl cobinamide + ATP <=> Adenosyl cobinamide phosphate + ADP (R05221, EC 2.7.1.156). Catalysed by adenosylcobinamide kinase / adenosylcobinamide-phosphate guanylyltransferase: cobU (O3O_16020). Alternatively: Adenosyl cobinamide + GTP <=> Adenosyl cobinamide phosphate + GDP (R06558, EC 2.7.1.156). Catalysed by adenosylcobinamide kinase / adenosylcobinamide-phosphate guanylyltransferase: cobU.
Step 5: Adenosyl cobinamide phosphate => Adenosine-GDP-cobinamide. Adenosyl cobinamide phosphate + GTP <=> Adenosine-GDP-cobinamide + Diphosphate (R05222, EC 2.7.7.62). Catalysed by adenosylcobinamide kinase / adenosylcobinamide-phosphate guanylyltransferase: cobU.
Step 6: New starting compound: Dimethylbenzimidazole => N1-(5-Phospho-alpha-D-ribosyl)-5,6-dimethylbenzimidazole. Nicotinate D-ribonucleotide + Dimethylbenzimidazole <=> Nicotinate + N1-(5-Phospho-alpha-D-ribosyl)-5,6-dimethylbenzimidazole + H+ (R04148, EC 2.4.2.21). Catalysed by nicotinate-nucleotide--dimethylbenzimidazole phosphoribosyltransferase: cobT (O3O_16010).
Step 7: N1-(5-Phospho-alpha-D-ribosyl)-5,6-dimethylbenzimidazole => alpha-Ribazole. N1-(5-Phospho-alpha-D-ribosyl)-5,6-dimethylbenzimidazole + H2O <=> alpha-Ribazole + Orthophosphate (R04594, EC 3.1.3.73). Catalysed by alpha-ribazole phosphatase: O3O_06895.
Step 8: Adenosine-GDP-cobinamide + alpha-Ribazole => Cobamide coenzyme. Cobamide coenzyme + GMP <=> Adenosine-GDP-cobinamide + alpha-Ribazole (R05223, EC 2.7.8.26). Catalysed by adenosylcobinamide-GDP ribazoletransferase: cobS (O3O_16015).

Reaction sequence 22 (genes listed for only part of it):
Step 1: Tetrahydrofolate => 5,10-Methylenetetrahydrofolate. 5,10-Methylenetetrahydrofolate + Glycine + H2O <=> Tetrahydrofolate + L-Serine (R00945, EC 2.1.2.1). Catalysed by glycine hydroxymethyltransferase: glyA (O3O_18990).
Step 2: 5,10-Methylenetetrahydrofolate <=> 5,10-Methenyltetrahydrofolate. 5,10-Methylenetetrahydrofolate + NADP+ <=> 5,10-Methenyltetrahydrofolate + NADPH (R01220, EC 1.5.1.5). Catalysed by methylenetetrahydrofolate dehydrogenase (NADP+) / methenyltetrahydrofolate cyclohydrolase: O3O_06440.
Step 3: 5,10-Methenyltetrahydrofolate <=> 10-Formyltetrahydrofolate. 5,10-Methenyltetrahydrofolate + H2O <=> 10-Formyltetrahydrofolate + H+ (R01655, EC 3.5.4.9). Catalysed by methylenetetrahydrofolate dehydrogenase (NADP+) / methenyltetrahydrofolate cyclohydrolase: O3O_06440.
Step 4: 10-Formyltetrahydrofolate => Tetrahydrofolate. Reaction R00943. No gene is listed for this step.

Further reactions:
* Coproporphyrin III => Fe-coproporphyrin III. Fe-coproporphyrin III + 2 H+ <=> Coproporphyrin III + Fe2+ (R11329, EC 4.99.1.9). Catalysed by protoporphyrin/coproporphyrin ferrochelatase: hemH.
* D-Fructose 6-phosphate => D-Mannose 6-phosphate. D-Mannose 6-phosphate <=> D-Fructose 6-phosphate (R00772, EC 5.3.1.8). Catalysed by mannose-6-phosphate isomerase: O3O_13465.
* D-Glucose 1-phosphate => UDP-glucose. UTP + D-Glucose 1-phosphate <=> Diphosphate + UDP-glucose (R00289, EC 2.7.7.9). Catalysed by UTP--glucose-1-phosphate uridylyltransferase: O3O_11145, O3O_16400.
* UDP-glucose => UDP-glucuronate. UDP-glucose + H2O + 2 NAD+ <=> UDP-glucuronate + 2 NADH + 2 H+ (R00286, EC 1.1.1.22). Catalysed by UDPglucose 6-dehydrogenase: O3O_16345.
* beta-D-Glucuronoside => D-Glucuronate. H2O + beta-D-Glucuronoside <=> D-Glucuronate + Alcohol (R01478, EC 3.2.1.31). Catalysed by beta-glucuronidase: O3O_13485.
* Thiamin monophosphate => Thiamine. Thiamin monophosphate + H2O <=> Thiamine + Orthophosphate (R02135, EC 3.1.3.1). Catalysed by alkaline phosphatase: O3O_05700.
* 8-Amino-7-(carboxyamino)nonanoate => Dethiobiotin. 8-Amino-7-(carboxyamino)nonanoate + ATP <=> Dethiobiotin + ADP + Orthophosphate (R12934, EC 6.3.3.3). Catalysed by dethiobiotin synthetase: bioD, O3O_13360.
* Chorismate => 4-Amino-4-deoxychorismate. Chorismate + L-Glutamine <=> 4-Amino-4-deoxychorismate + L-Glutamate (R01716, EC 2.6.1.85). Catalysed by para-aminobenzoate synthetase component II: O3O_23385; para-aminobenzoate synthetase component I: pabB (O3O_14735).
* 4-Amino-4-deoxychorismate => 4-Aminobenzoate. 4-Amino-4-deoxychorismate <=> 4-Aminobenzoate + Pyruvate (R05553, EC 4.1.3.38). Catalysed by 4-amino-4-deoxychorismate lyase: O3O_10220.
* Phylloquinone => Phylloquinol. Phylloquinone + NADH + H+ <=> Phylloquinol + NAD+ (R03816, EC 1.6.5.2). Catalysed by NAD(P)H dehydrogenase (quinone): O3O_08975; NAD(P)H dehydrogenase (quinone): O3O_02810.
* Heme => Heme O. Heme + H2O + trans,trans-Farnesyl diphosphate <=> Heme O + Diphosphate (R07411, EC 2.5.1.141). Catalysed by heme o synthase: O3O_05945.
* GTP => 7,8-Dihydroneopterin 3'-triphosphate. GTP + H2O <=> 7,8-Dihydroneopterin 3'-triphosphate + Formate (R00424, EC 3.5.4.16). Catalysed by GTP cyclohydrolase IA: folE.
* 7,8-Dihydroneopterin 3'-triphosphate => 6-Pyruvoyltetrahydropterin. 7,8-Dihydroneopterin 3'-triphosphate <=> 6-Pyruvoyltetrahydropterin + Triphosphate (R04286, EC 4.2.3.12). Catalysed by 6-pyruvoyltetrahydropterin/6-carboxytetrahydropterin synthase: O3O_19955.
* 4-Methyl-5-(2-phosphooxyethyl)thiazole + 4-Amino-5-hydroxymethyl-2-methylpyrimidine diphosphate => Thiamin monophosphate. 4-Amino-5-hydroxymethyl-2-methylpyrimidine diphosphate + 4-Methyl-5-(2-phosphooxyethyl)thiazole <=> Diphosphate + Thiamin monophosphate (R03223, EC 2.5.1.3). Catalysed by thiamine-phosphate pyrophosphorylase: O3O_01455.
* Menaquinone => Menaquinol. Menaquinone + H+ + NADH <=> Menaquinol + NAD+ (R02964, EC 1.6.5.2). Catalysed by NAD(P)H dehydrogenase (quinone): O3O_08975; NAD(P)H dehydrogenase (quinone): O3O_02810.
* NAD+ => NADP+. ATP + NAD+ <=> ADP + NADP+ (R00104, EC 2.7.1.23). Catalysed by NAD+ kinase: O3O_19290.
* Dihydrofolate <=> Folate. Dihydrofolate + NAD+ <=> Folate + NADH + H+ (R02235, EC 1.5.1.3). Catalysed by dihydrofolate reductase: folA.
* Folate => Tetrahydrofolate. Tetrahydrofolate + 2 NAD+ <=> Folate + 2 NADH + 2 H+ (R00937, EC 1.5.1.3). Catalysed by dihydrofolate reductase: folA.
* Tetrahydrofolate <=> THF-L-glutamate. ATP + Tetrahydrofolate + L-Glutamate <=> ADP + Orthophosphate + THF-L-glutamate (R00942, EC 6.3.2.17). Catalysed by dihydrofolate synthase / folylpolyglutamate synthase: O3O_17715.
* Folate => Tetrahydrofolate. Tetrahydrofolate + 2 NADP+ <=> Folate + 2 NADPH + 2 H+ (R00940, EC 1.5.1.3). Catalysed by dihydrofolate reductase: folA.
* Dihydrofolate <=> Folate. Dihydrofolate + NADP+ <=> Folate + NADPH + H+ (R02236, EC 1.5.1.3). Catalysed by dihydrofolate reductase: folA.
* 4-Amino-5-hydroxymethyl-2-methylpyrimidine => 4-Amino-2-methyl-5-(phosphooxymethyl)pyrimidine. ATP + 4-Amino-5-hydroxymethyl-2-methylpyrimidine <=> ADP + 4-Amino-2-methyl-5-(phosphooxymethyl)pyrimidine (R03471, EC 2.7.1.49). Catalysed by hydroxymethylpyrimidine/phosphomethylpyrimidine kinase: O3O_16690.
* 5-(2-Hydroxyethyl)-4-methylthiazole => 4-Methyl-5-(2-phosphooxyethyl)thiazole. ATP + 5-(2-Hydroxyethyl)-4-methylthiazole <=> ADP + 4-Methyl-5-(2-phosphooxyethyl)thiazole (R04448, EC 2.7.1.50). Catalysed by hydroxyethylthiazole kinase: O3O_16695.
* Enzyme N6-(dihydrolipoyl)lysine <=> Enzyme N6-(lipoyl)lysine. Enzyme N6-(dihydrolipoyl)lysine + NAD+ <=> Enzyme N6-(lipoyl)lysine + NADH + H+ (R07618, EC 1.8.1.4). Catalysed by dihydrolipoyl dehydrogenase: O3O_04400.
* Pyridoxal <=> Pyridoxal phosphate. ATP + Pyridoxal <=> ADP + Pyridoxal phosphate (R00174, EC 2.7.1.35). Catalysed by pyridoxine kinase: O3O_13585, pdxK (O3O_18340).
* L-Methionine => S-Adenosyl-L-methionine. Orthophosphate + Diphosphate + S-Adenosyl-L-methionine <=> ATP + L-Methionine + H2O (R00177, EC 2.5.1.6). Catalysed by S-adenosylmethionine synthetase: O3O_20910.
* Nicotinamide => Nicotinate. Nicotinamide + H2O <=> Nicotinate + Ammonia (R01268, EC 3.5.1.19). Catalysed by nicotinamidase/pyrazinamidase: O3O_14505.
* Nicotinate => Nicotinate D-ribonucleotide. Nicotinate D-ribonucleotide + Diphosphate + ADP + Orthophosphate <=> Nicotinate + 5-Phospho-alpha-D-ribose 1-diphosphate + ATP + H2O + H+ (R01724, EC 6.3.4.21). Catalysed by nicotinate phosphoribosyltransferase: O3O_08610.
* Cob(I)alamin => Cobamide coenzyme. ATP + Cob(I)alamin <=> Triphosphate + Cobamide coenzyme (R01492, EC 2.5.1.154, 2.5.1.17). Catalysed by ethanolamine utilization cobalamin adenosyltransferase: O3O_18495; cob(I)alamin adenosyltransferase: O3O_11625.
* Pyridoxine <=> Pyridoxine phosphate. ATP + Pyridoxine <=> ADP + Pyridoxine phosphate (R01909, EC 2.7.1.35). Catalysed by pyridoxine kinase: O3O_13585, pdxK.
* L-Cysteine => [Enzyme]-S-sulfanylcysteine. [Enzyme]-cysteine + L-Cysteine <=> [Enzyme]-S-sulfanylcysteine + L-Alanine (R07460, EC 2.8.1.7). Catalysed by cysteine desulfurase: O3O_18885.
* Octanoic acid => [Lipoyl-carrier protein E2]-N6-octanoyl-L-lysine. ATP + Octanoic acid + Lipoyl-carrier protein E2 <=> [Lipoyl-carrier protein E2]-N6-octanoyl-L-lysine + AMP + Diphosphate (R12429, EC 6.3.1.20). Catalysed by lipoate---protein ligase: lplA (O3O_03765).
* 7,8-Dihydrobiopterin => Tetrahydrobiopterin. Tetrahydrobiopterin + NADP+ <=> 7,8-Dihydrobiopterin + NADPH + H+ (R11765, EC 1.5.1.3). Catalysed by dihydrofolate reductase: folA.
* THF-polyglutamate <=> THF-polyglutamate. ATP + THF-polyglutamate(n) + L-Glutamate <=> ADP + Orthophosphate + THF-polyglutamate(n+1) (R04241, EC 6.3.2.17). Catalysed by dihydrofolate synthase / folylpolyglutamate synthase: O3O_17715.

Other genes on the map:
* O3O_22500: lipid carrier protein [K24843]

The pathway described above: Biosynthesis of cofactors - Escherichia coli O104:H4 2009EL-2071 (EAEC)
KEGG pathway eso01240

Modules complete in this genome:
* Riboflavin biosynthesis, plants and bacteria, GTP => riboflavin/FMN/FAD (M00125)
* Tetrahydrofolate biosynthesis, GTP => THF (M00126)
* Thiamine biosynthesis, prokaryotes, AIR (+ DXP/tyrosine) => TMP/TPP (M00127)
* Adenine ribonucleotide biosynthesis, IMP => ADP,ATP (M00049)
* De novo pyrimidine biosynthesis, glutamine (+ PRPP) => UMP (M00051)
* Pyrimidine ribonucleotide biosynthesis, UMP => UDP/UTP,CDP/CTP (M00052)
* NAD biosynthesis, aspartate => quinolinate => NAD (M00115)
* Menaquinone biosynthesis, chorismate (+ polyprenyl-PP) => menaquinol (M00116)
* Ubiquinone biosynthesis, prokaryotes, chorismate (+ polyprenyl-PP) => ubiquinol (M00117)
* Glutathione biosynthesis, glutamate => glutathione (M00118)
* Pantothenate biosynthesis, valine/L-aspartate => pantothenate (M00119)
* Coenzyme A biosynthesis, pantothenate => CoA (M00120)
* Heme biosynthesis, plants and bacteria, glutamate => heme (M00121)
* Biotin biosynthesis, pimeloyl-ACP/CoA => biotin (M00123)
* Pyridoxal phosphate biosynthesis, erythrose-4P => pyridoxal-P (M00124)
* Pimeloyl-ACP biosynthesis, BioC-BioH pathway, malonyl-ACP => pimeloyl-ACP (M00572)
* Siroheme biosynthesis, glutamyl-tRNA => siroheme (M00846)
* Lipoic acid biosynthesis, plants and bacteria, octanoyl-ACP => dihydrolipoyl-E2/H (M00881)
* Molybdenum cofactor biosynthesis, GTP => molybdenum cofactor (M00880)
* Ubiquinone biosynthesis, O2-independent, prokaryotes, chorismate (+ polyprenyl-PP) => ubiquinol (M00989)
